A KEGG organism pathway
Organism: Paenibacillus sp. FSL R7-0331 (Prokaryotes > Bacteria > Bacilli > Paenibacillus)
Derived from the reference map by orthology, which does not show that the pathway is active here.

Reaction sequence 1:
Step 1: beta-D-Glucose 6-phosphate => D-Glucono-1,5-lactone 6-phosphate. beta-D-Glucose 6-phosphate + NADP+ <=> D-Glucono-1,5-lactone 6-phosphate + NADPH + H+ (R02736, EC 1.1.1.363, 1.1.1.49). Catalysed by glucose-6-phosphate 1-dehydrogenase: R70331_15750, R70331_17645, R70331_26980. Alternatively: beta-D-Glucose 6-phosphate + NAD+ <=> D-Glucono-1,5-lactone 6-phosphate + NADH + H+ (R10907, EC 1.1.1.363). Catalysed by glucose-6-phosphate 1-dehydrogenase: R70331_15750, R70331_17645, R70331_26980.
Step 2: D-Glucono-1,5-lactone 6-phosphate => 6-Phospho-D-gluconate. D-Glucono-1,5-lactone 6-phosphate + H2O <=> 6-Phospho-D-gluconate (R02035, EC 3.1.1.31). Catalysed by 6-phosphogluconolactonase: R70331_01865, R70331_13260.
Step 3: 6-Phospho-D-gluconate => D-Ribulose 5-phosphate. 6-Phospho-D-gluconate + NADP+ <=> D-Ribulose 5-phosphate + CO2 + NADPH + H+ (R01528, EC 1.1.1.44). Catalysed by 6-phosphogluconate dehydrogenase: R70331_12825, R70331_15760, R70331_17640. Alternatively: 6-Phospho-D-gluconate + NAD+ <=> D-Ribulose 5-phosphate + CO2 + NADH + H+ (R10221, EC 1.1.1.343). Catalysed by 6-phosphogluconate dehydrogenase: R70331_12825, R70331_15760, R70331_17640.
Step 4: D-Ribulose 5-phosphate <=> D-Xylulose 5-phosphate (R01529, EC 5.1.3.1). Catalysed by ribulose-phosphate 3-epimerase: R70331_13135.
Step 5: From the product of step 3: D-Ribulose 5-phosphate <=> D-Ribose 5-phosphate. D-Ribose 5-phosphate <=> D-Ribulose 5-phosphate (R01056, EC 5.3.1.6). Catalysed by ribose 5-phosphate isomerase A: R70331_13330, R70331_16380.
Step 6: D-Ribose 5-phosphate + D-Xylulose 5-phosphate <=> Sedoheptulose 7-phosphate + D-Glyceraldehyde 3-phosphate. Sedoheptulose 7-phosphate + D-Glyceraldehyde 3-phosphate <=> D-Ribose 5-phosphate + D-Xylulose 5-phosphate (R01641, EC 2.2.1.1). Catalysed by transketolase: R70331_05965.
Step 7: Sedoheptulose 7-phosphate + D-Glyceraldehyde 3-phosphate <=> D-Erythrose 4-phosphate + D-Fructose 6-phosphate (R08575, EC 2.2.1.2). Catalysed by transaldolase: R70331_13305, R70331_15755.
Step 8: D-Erythrose 4-phosphate + D-Xylulose 5-phosphate <=> D-Fructose 6-phosphate + D-Glyceraldehyde 3-phosphate. D-Fructose 6-phosphate + D-Glyceraldehyde 3-phosphate <=> D-Erythrose 4-phosphate + D-Xylulose 5-phosphate (R01067, EC 2.2.1.1). Catalysed by transketolase: R70331_05965.
Step 9: D-Fructose 6-phosphate <=> alpha-D-Glucose 6-phosphate. alpha-D-Glucose 6-phosphate <=> D-Fructose 6-phosphate (R13199, EC 5.3.1.9). Catalysed by glucose-6-phosphate isomerase: R70331_05995.
Step 10: alpha-D-Glucose 6-phosphate <=> beta-D-Glucose 6-phosphate (R02739, EC 5.3.1.9). Catalysed by glucose-6-phosphate isomerase: R70331_05995.

Reaction sequence 2:
Step 1: alpha-D-Glucose => alpha-D-Glucose 6-phosphate. ATP + alpha-D-Glucose <=> ADP + alpha-D-Glucose 6-phosphate (R01786, EC 2.7.1.2). Catalysed by glucokinase: R70331_00830, R70331_05340, R70331_14530.
Step 2: alpha-D-Glucose 6-phosphate <=> D-Fructose 6-phosphate. Reaction R13199 (R70331_05995), as in step 9 of reaction sequence 1.
Step 3: D-Fructose 6-phosphate => D-Fructose 1,6-bisphosphate. ATP + D-Fructose 6-phosphate <=> ADP + D-Fructose 1,6-bisphosphate (R00756, EC 2.7.1.11). Catalysed by 6-phosphofructokinase 1: R70331_11210.
Step 4: D-Fructose 1,6-bisphosphate <=> Glycerone phosphate + D-Glyceraldehyde 3-phosphate (R01068, EC 4.1.2.13). Catalysed by fructose-bisphosphate aldolase, class II: R70331_00600.
Step 5: Glycerone phosphate <=> D-Glyceraldehyde 3-phosphate. D-Glyceraldehyde 3-phosphate <=> Glycerone phosphate (R01015, EC 5.3.1.1). Catalysed by triosephosphate isomerase (TIM): tpiA (R70331_00895).
Step 6: D-Glyceraldehyde 3-phosphate <=> 3-Phospho-D-glyceroyl phosphate. D-Glyceraldehyde 3-phosphate + Orthophosphate + NAD+ <=> 3-Phospho-D-glyceroyl phosphate + NADH + H+ (R01061, EC 1.2.1.12). Catalysed by glyceraldehyde 3-phosphate dehydrogenase (phosphorylating): R70331_00885.
Step 7: 3-Phospho-D-glyceroyl phosphate <=> 3-Phospho-D-glycerate. ATP + 3-Phospho-D-glycerate <=> ADP + 3-Phospho-D-glyceroyl phosphate (R01512, EC 2.7.2.3). Catalysed by phosphoglycerate kinase: pgk (R70331_00890).
Step 8: 3-Phospho-D-glycerate <=> 2-Phospho-D-glycerate. 2-Phospho-D-glycerate <=> 3-Phospho-D-glycerate (R01518, EC 5.4.2.11, 5.4.2.12). Catalysed by 2,3-bisphosphoglycerate-dependent phosphoglycerate mutase: R70331_16810, gpmA (R70331_26075), R70331_28030; 2,3-bisphosphoglycerate-independent phosphoglycerate mutase: R70331_00900; 2,3-bisphosphoglycerate-dependent phosphoglycerate mutase: R70331_05160.
Step 9: 2-Phospho-D-glycerate <=> Phosphoenolpyruvate. 2-Phospho-D-glycerate <=> Phosphoenolpyruvate + H2O (R00658, EC 4.2.1.11). Catalysed by enolase 1/2/3: eno (R70331_00905).
Step 10: Phosphoenolpyruvate => Pyruvate. ATP + Pyruvate <=> ADP + Phosphoenolpyruvate (R00200, EC 2.7.1.40). Catalysed by pyruvate kinase: R70331_10220.

Reaction sequence 3:
Step 1: Acetyl-CoA + Oxaloacetate <=> Citrate. Citrate + CoA <=> Acetyl-CoA + H2O + Oxaloacetate (R00351, EC 2.3.3.1, 2.3.3.5). Catalysed by citrate synthase: R70331_13620; 2-methylcitrate synthase: R70331_10255.
Step 2: Citrate => Isocitrate. Citrate <=> cis-Aconitate + H2O (R01325, EC 4.2.1.3). Catalysed by aconitate hydratase A / 2-methylisocitrate dehydratase: R70331_02705. Then: Isocitrate <=> cis-Aconitate + H2O (R01900, EC 4.2.1.3). Catalysed by aconitate hydratase A / 2-methylisocitrate dehydratase: R70331_02705. Alternatively: Citrate <=> Isocitrate (R01324, EC 4.2.1.3). Catalysed by aconitate hydratase A / 2-methylisocitrate dehydratase: R70331_02705.
Step 3: Isocitrate => 2-Oxoglutarate. Isocitrate + NADP+ <=> Oxalosuccinate + NADPH + H+ (R01899, EC 1.1.1.42). Catalysed by isocitrate dehydrogenase: R70331_10260. Then: Oxalosuccinate <=> 2-Oxoglutarate + CO2 (R00268, EC 1.1.1.42). Catalysed by isocitrate dehydrogenase: R70331_10260. Alternatively: Isocitrate + NADP+ <=> 2-Oxoglutarate + CO2 + NADPH + H+ (R00267, EC 1.1.1.42). Catalysed by isocitrate dehydrogenase: R70331_10260.
Step 4: 2-Oxoglutarate + Enzyme N6-(lipoyl)lysine => [Dihydrolipoyllysine-residue succinyltransferase] S-succinyldihydrolipoyllysine. 2-Oxoglutarate + Thiamin diphosphate <=> 3-Carboxy-1-hydroxypropyl-ThPP + CO2 (R00621, EC 1.2.4.2). Catalysed by 2-oxoglutarate dehydrogenase E1 component: R70331_01675. Then: 3-Carboxy-1-hydroxypropyl-ThPP + Enzyme N6-(lipoyl)lysine <=> [Dihydrolipoyllysine-residue succinyltransferase] S-succinyldihydrolipoyllysine + Thiamin diphosphate (R03316, EC 1.2.4.2). Catalysed by 2-oxoglutarate dehydrogenase E1 component: R70331_01675. Alternatively: 2-Oxoglutarate + Enzyme N6-(lipoyl)lysine <=> [Dihydrolipoyllysine-residue succinyltransferase] S-succinyldihydrolipoyllysine + CO2 (R01700, EC 1.2.4.2). Catalysed by 2-oxoglutarate dehydrogenase E1 component: R70331_01675.
Step 5: [Dihydrolipoyllysine-residue succinyltransferase] S-succinyldihydrolipoyllysine => Succinyl-CoA + Enzyme N6-(dihydrolipoyl)lysine. Succinyl-CoA + Enzyme N6-(dihydrolipoyl)lysine <=> CoA + [Dihydrolipoyllysine-residue succinyltransferase] S-succinyldihydrolipoyllysine (R02570, EC 2.3.1.61). Catalysed by 2-oxoglutarate dehydrogenase E2 component (dihydrolipoamide succinyltransferase): R70331_01670.
Step 6: Enzyme N6-(dihydrolipoyl)lysine => Enzyme N6-(lipoyl)lysine. Enzyme N6-(dihydrolipoyl)lysine + NAD+ <=> Enzyme N6-(lipoyl)lysine + NADH + H+ (R07618, EC 1.8.1.4). Catalysed by dihydrolipoyl dehydrogenase: R70331_17065, R70331_21175.
Step 7: Succinyl-CoA <=> Succinate. ATP + Succinate + CoA <=> ADP + Orthophosphate + Succinyl-CoA (R00405, EC 6.2.1.5). Catalysed by succinyl-CoA synthetase alpha subunit: R70331_18575; succinyl-CoA synthetase beta subunit: sucC (R70331_18580).
Step 8: Succinate <=> Fumarate. Quinone + Succinate <=> Hydroquinone + Fumarate (R02164, EC 1.3.5.1). Catalysed by succinate dehydrogenase flavoprotein subunit: sdhA (R70331_26165); succinate dehydrogenase iron-sulfur subunit: sdhB (R70331_26160); succinate dehydrogenase cytochrome b subunit: R70331_26170.
Step 9: Fumarate <=> (S)-Malate. (S)-Malate <=> Fumarate + H2O (R01082, EC 4.2.1.2). Catalysed by fumarate hydratase, class I: R70331_10310.
Step 10: (S)-Malate => Oxaloacetate. (S)-Malate + NAD+ <=> Oxaloacetate + NADH + H+ (R00342, EC 1.1.1.37). Catalysed by malate dehydrogenase: R70331_10265. Alternatively: (S)-Malate + Quinone <=> Oxaloacetate + Hydroquinone (R00361, EC 1.1.5.4). Catalysed by malate dehydrogenase (quinone): R70331_30740.

Reaction sequence 4:
Step 1: D-Ribulose 5-phosphate + Formaldehyde <=> D-arabino-Hex-3-ulose 6-phosphate (R05338, EC 4.1.2.43). Catalysed by 3-hexulose-6-phosphate synthase: R70331_30230.
Step 2: D-arabino-Hex-3-ulose 6-phosphate <=> D-Fructose 6-phosphate (R05339, EC 5.3.1.27). Catalysed by 6-phospho-3-hexuloisomerase: R70331_30225.
Step 3: D-Fructose 6-phosphate => D-Fructose 1,6-bisphosphate. Reaction R00756 (R70331_11210), as in step 3 of reaction sequence 2.
Step 4: D-Fructose 1,6-bisphosphate <=> D-Glyceraldehyde 3-phosphate. Reaction R01068 (R70331_00600), as in step 4 of reaction sequence 2.

Reaction sequence 5:
Step 1: Glycine + Lipoylprotein <=> [Protein]-S8-aminomethyldihydrolipoyllysine + CO2 (R03425, EC 1.4.4.2). Catalysed by glycine cleavage system P protein (glycine dehydrogenase) subunit 1: R70331_28895; glycine cleavage system P protein (glycine dehydrogenase) subunit 2: R70331_28900.
Step 2: [Protein]-S8-aminomethyldihydrolipoyllysine + Tetrahydrofolate <=> Dihydrolipoylprotein + 5,10-Methylenetetrahydrofolate + Ammonia (R04125, EC 2.1.2.10). Catalysed by glycine cleavage system T protein (aminomethyltransferase): R70331_28890.
Step 3: Dihydrolipoylprotein => Lipoylprotein. Dihydrolipoylprotein + NAD+ <=> Lipoylprotein + NADH + H+ (R03815, EC 1.8.1.4). Catalysed by dihydrolipoyl dehydrogenase: R70331_17065, R70331_21175.
Step 4: From the substrate of step 2: Glycine + Tetrahydrofolate => Ammonia + 5,10-Methylenetetrahydrofolate. Glycine + Tetrahydrofolate + NAD+ <=> 5,10-Methylenetetrahydrofolate + Ammonia + CO2 + NADH + H+ (R01221, EC 1.4.1.27). Catalysed by glycine cleavage system P protein (glycine dehydrogenase) subunit 1: R70331_28895; glycine cleavage system P protein (glycine dehydrogenase) subunit 2: R70331_28900; dihydrolipoyl dehydrogenase: R70331_17065, R70331_21175; glycine cleavage system T protein (aminomethyltransferase): R70331_28890; glycine cleavage system H protein: R70331_28885.

Reaction sequence 6:
Step 1: 3-Phospho-D-glycerate => 3-Phosphonooxypyruvate. 3-Phospho-D-glycerate + NAD+ <=> 3-Phosphonooxypyruvate + NADH + H+ (R01513, EC 1.1.1.95). Catalysed by D-3-phosphoglycerate dehydrogenase / 2-oxoglutarate reductase: R70331_20565.
Step 2: 3-Phosphonooxypyruvate => O-Phospho-L-serine. O-Phospho-L-serine + 2-Oxoglutarate <=> 3-Phosphonooxypyruvate + L-Glutamate (R04173, EC 2.6.1.52). Catalysed by phosphoserine aminotransferase: R70331_09435.
Step 3: O-Phospho-L-serine => L-Serine. O-Phospho-L-serine + H2O <=> L-Serine + Orthophosphate (R00582, EC 3.1.3.3). Catalysed by phosphoserine phosphatase: R70331_17190.

Reaction sequence 7:
Step 1: L-Serine => O-Acetyl-L-serine. L-Serine + Acetyl-CoA <=> O-Acetyl-L-serine + CoA (R00586, EC 2.3.1.30). Catalysed by serine O-acetyltransferase: R70331_28595.
Step 2: O-Acetyl-L-serine + Hydrogen sulfide => L-Cysteine. O-Acetyl-L-serine + Hydrogen sulfide <=> L-Cysteine + Acetate (R00897, EC 2.5.1.47). Catalysed by cysteine synthase: R70331_00335, R70331_12445.

Reaction sequence 8:
Step 1: Acetyl-CoA <=> Acetyl phosphate. Acetyl-CoA + Orthophosphate <=> CoA + Acetyl phosphate (R00230, EC 2.3.1.8). Catalysed by putative phosphotransacetylase: R70331_18090.
Step 2: Acetyl phosphate <=> Acetate. ATP + Acetate <=> ADP + Acetyl phosphate (R00315, EC 2.7.2.1). Catalysed by acetate kinase: R70331_20175.

Reaction sequence 9 (genes listed for only part of it):
Step 1: CO2 + D-Ribulose 1,5-bisphosphate => 3-Phospho-D-glycerate. Reaction R00024. No gene is listed for this step.
Step 2: 3-Phospho-D-glycerate <=> 3-Phospho-D-glyceroyl phosphate. Reaction R01512 (pgk), as in step 7 of reaction sequence 2.
Step 3: 3-Phospho-D-glyceroyl phosphate <=> D-Glyceraldehyde 3-phosphate. Reaction R01061 (R70331_00885), as in step 6 of reaction sequence 2.
Step 4: D-Glyceraldehyde 3-phosphate <=> Glycerone phosphate. Reaction R01015 (tpiA), as in step 5 of reaction sequence 2.
Step 5: D-Glyceraldehyde 3-phosphate + Glycerone phosphate <=> D-Fructose 1,6-bisphosphate. Reaction R01068 (R70331_00600), as in step 4 of reaction sequence 2.
Step 6: D-Fructose 1,6-bisphosphate => D-Fructose 6-phosphate. D-Fructose 1,6-bisphosphate + H2O <=> D-Fructose 6-phosphate + Orthophosphate (R00762, EC 3.1.3.11). Catalysed by fructose-1,6-bisphosphatase II: glpX (R70331_05045).
Step 7: D-Fructose 6-phosphate + D-Glyceraldehyde 3-phosphate <=> D-Erythrose 4-phosphate + D-Xylulose 5-phosphate. Reaction R01067 (R70331_05965), as in step 8 of reaction sequence 1.
Step 8: D-Erythrose 4-phosphate + Glycerone phosphate => Sedoheptulose 1,7-bisphosphate. Sedoheptulose 1,7-bisphosphate <=> Glycerone phosphate + D-Erythrose 4-phosphate (R01829, EC 4.1.2.13). Catalysed by fructose-bisphosphate aldolase, class II: R70331_00600.
Step 9: From the product of step 7: D-Erythrose 4-phosphate + D-Fructose 6-phosphate <=> Sedoheptulose 7-phosphate + D-Glyceraldehyde 3-phosphate. Reaction R08575 (R70331_13305, R70331_15755), as in step 7 of reaction sequence 1.
Step 10: From the product of step 8: Sedoheptulose 1,7-bisphosphate => Sedoheptulose 7-phosphate. Reaction R01845. No gene is listed for this step.
Step 11: Sedoheptulose 7-phosphate + D-Glyceraldehyde 3-phosphate <=> D-Ribose 5-phosphate + D-Xylulose 5-phosphate. Reaction R01641 (R70331_05965), as in step 6 of reaction sequence 1.
Step 12: D-Ribose 5-phosphate <=> D-Ribulose 5-phosphate. Reaction R01056 (R70331_13330, R70331_16380), as in step 5 of reaction sequence 1.
Step 13: From the product of step 11: D-Xylulose 5-phosphate <=> D-Ribulose 5-phosphate. Reaction R01529 (R70331_13135), as in step 4 of reaction sequence 1.
Step 14: D-Ribulose 5-phosphate => D-Ribulose 1,5-bisphosphate. Reaction R01523. No gene is listed for this step.

Reaction sequence 10 (genes listed for only part of it):
Step 1: Acetyl-CoA <=> Pyruvate. 2 Reduced ferredoxin + Acetyl-CoA + CO2 + 2 H+ <=> 2 Oxidized ferredoxin + Pyruvate + CoA (R01196, EC 1.2.7.1). Catalysed by pyruvate ferredoxin oxidoreductase alpha subunit: R70331_15225, R70331_17550; pyruvate ferredoxin oxidoreductase gamma subunit: R70331_15220.
Step 2: Pyruvate => Phosphoenolpyruvate. ATP + Pyruvate + Orthophosphate <=> AMP + Phosphoenolpyruvate + Diphosphate (R00206, EC 2.7.9.1). Catalysed by pyruvate, orthophosphate dikinase: R70331_07795.
Step 3: Phosphoenolpyruvate => Oxaloacetate. Orthophosphate + Oxaloacetate <=> H2O + Phosphoenolpyruvate + CO2 (R00345, EC 4.1.1.31). Catalysed by phosphoenolpyruvate carboxylase: R70331_28145.
Step 4: Oxaloacetate <=> (S)-Malate. Reaction R00342 (R70331_10265), as in step 10 of reaction sequence 3.
Step 5: (S)-Malate <=> Fumarate. Reaction R01082 (R70331_10310), as in step 9 of reaction sequence 3.
Step 6: Fumarate <=> Succinate. Reaction R02164 (sdhA, sdhB, R70331_26170), as in step 8 of reaction sequence 3.
Step 7: Succinate <=> Succinyl-CoA. Reaction R00405 (R70331_18575, sucC), as in step 7 of reaction sequence 3.
Step 8: Succinyl-CoA <=> 2-Oxoglutarate. Reaction R01197. No gene is listed for this step.
Step 9: 2-Oxoglutarate <=> Isocitrate. Reaction R00267 (R70331_10260), as in step 3 of reaction sequence 3.
Step 10: Isocitrate => cis-Aconitate. Reaction R01900 (R70331_02705), as in step 2 of reaction sequence 3.
Step 11: cis-Aconitate => Citrate. Reaction R01325 (R70331_02705), as in step 2 of reaction sequence 3.
Step 12: Citrate => (3S)-Citryl-CoA. Reaction R01322. No gene is listed for this step.
Step 13: (3S)-Citryl-CoA => Oxaloacetate + Acetyl-CoA. Reaction R00354. No gene is listed for this step.

Reaction sequence 11 (genes listed for only part of it):
Step 1: D-Gluconic acid => 2-Dehydro-3-deoxy-D-gluconate. Reaction R01538. No gene is listed for this step.
Step 2: 2-Dehydro-3-deoxy-D-gluconate => 2-Dehydro-3-deoxy-6-phospho-D-gluconate. ATP + 2-Dehydro-3-deoxy-D-gluconate <=> ADP + 2-Dehydro-3-deoxy-6-phospho-D-gluconate (R01541, EC 2.7.1.45). Catalysed by 2-dehydro-3-deoxygluconokinase: R70331_23995.
Step 3: 2-Dehydro-3-deoxy-6-phospho-D-gluconate <=> D-Glyceraldehyde 3-phosphate + Pyruvate (R05605, EC 4.1.2.14). Catalysed by 2-dehydro-3-deoxyphosphogluconate aldolase / (4S)-4-hydroxy-2-oxoglutarate aldolase: R70331_23990.
Step 4: D-Glyceraldehyde 3-phosphate <=> 3-Phospho-D-glyceroyl phosphate. Reaction R01061 (R70331_00885), as in step 6 of reaction sequence 2.
Step 5: 3-Phospho-D-glyceroyl phosphate <=> 3-Phospho-D-glycerate. Reaction R01512 (pgk), as in step 7 of reaction sequence 2.

Further reactions:
- Acetyl-CoA => Malonyl-CoA. ATP + Acetyl-CoA + HCO3- <=> ADP + Orthophosphate + Malonyl-CoA (R00742, EC 6.4.1.2). Catalysed by acetyl-CoA carboxylase, biotin carboxylase subunit: R70331_21380; acetyl-CoA carboxylase carboxyl transferase subunit alpha: R70331_10215; acetyl-CoA carboxylase carboxyl transferase subunit beta: R70331_10210; acetyl-CoA carboxylase biotin carboxyl carrier protein: R70331_21385.
- Hydrogen peroxide => Oxygen. 2 Hydrogen peroxide <=> Oxygen + 2 H2O (R00009, EC 1.11.1.6). Catalysed by catalase: R70331_03780, R70331_30535.
- Glyoxylate + L-Glutamate => 2-Oxoglutarate + Glycine. Glycine + 2-Oxoglutarate <=> Glyoxylate + L-Glutamate (R00372, EC 2.6.1.44). Catalysed by alanine-glyoxylate transaminase / (R)-3-amino-2-methylpropionate-pyruvate transaminase: R70331_02200.
- Glyoxylate => Glycine. L-Alanine + Glyoxylate <=> Pyruvate + Glycine (R00369, EC 2.6.1.44). Catalysed by alanine-glyoxylate transaminase / (R)-3-amino-2-methylpropionate-pyruvate transaminase: R70331_02200.
- Glycine => L-Serine. 5,10-Methylenetetrahydrofolate + Glycine + H2O <=> Tetrahydrofolate + L-Serine (R00945, EC 2.1.2.1). Catalysed by glycine hydroxymethyltransferase: R70331_29395.
- (S)-Malate <=> Pyruvate. (S)-Malate + NAD+ <=> Pyruvate + CO2 + NADH + H+ (R00214, EC 1.1.1.38). Catalysed by malate dehydrogenase (oxaloacetate-decarboxylating): R70331_07790.
- Acetate => Acetyl-CoA. ATP + Acetate + CoA <=> AMP + Diphosphate + Acetyl-CoA (R00235, EC 6.2.1.1). Catalysed by acetyl-CoA synthetase: R70331_03650, R70331_12905.
- Formate + Tetrahydrofolate => 10-Formyltetrahydrofolate. Tetrahydrofolate + Formate + ATP <=> ADP + Orthophosphate + 10-Formyltetrahydrofolate (R00943, EC 6.3.4.3). Catalysed by formate--tetrahydrofolate ligase: R70331_29640.
- 10-Formyltetrahydrofolate => 5,10-Methenyltetrahydrofolate. 5,10-Methenyltetrahydrofolate + H2O <=> 10-Formyltetrahydrofolate + H+ (R01655, EC 3.5.4.9). Catalysed by methylenetetrahydrofolate dehydrogenase (NADP+) / methenyltetrahydrofolate cyclohydrolase: R70331_21355.
- 5,10-Methenyltetrahydrofolate => 5,10-Methylenetetrahydrofolate. 5,10-Methylenetetrahydrofolate + NADP+ <=> 5,10-Methenyltetrahydrofolate + NADPH (R01220, EC 1.5.1.5). Catalysed by methylenetetrahydrofolate dehydrogenase (NADP+) / methenyltetrahydrofolate cyclohydrolase: R70331_21355.
- 3-Oxopropanoate => Acetyl-CoA. 3-Oxopropanoate + CoA + NAD+ <=> Acetyl-CoA + CO2 + NADH + H+ (R00705, EC 1.2.1.18, 1.2.1.27). Catalysed by malonate-semialdehyde dehydrogenase (acetylating) / methylmalonate-semialdehyde dehydrogenase: R70331_01100, R70331_29915.
- 3-Oxopropanoate => Acetyl-CoA. 3-Oxopropanoate + CoA + NADP+ <=> Acetyl-CoA + CO2 + NADPH + H+ (R00706, EC 1.2.1.18). Catalysed by malonate-semialdehyde dehydrogenase (acetylating) / methylmalonate-semialdehyde dehydrogenase: R70331_01100, R70331_29915.
- D-Ribose 5-phosphate <=> 5-Phospho-alpha-D-ribose 1-diphosphate. ATP + D-Ribose 5-phosphate <=> AMP + 5-Phospho-alpha-D-ribose 1-diphosphate (R01049, EC 2.7.6.1). Catalysed by ribose-phosphate pyrophosphokinase: R70331_00195, R70331_00805.
- (Z)-But-2-ene-1,2,3-tricarboxylate <=> (2S,3R)-3-Hydroxybutane-1,2,3-tricarboxylate. (2S,3R)-3-Hydroxybutane-1,2,3-tricarboxylate <=> (Z)-But-2-ene-1,2,3-tricarboxylate + H2O (R04425, EC 4.2.1.99). Catalysed by aconitate hydratase A / 2-methylisocitrate dehydratase: R70331_02705.
- Pyruvate => Acetyl-CoA. Pyruvate + CoA + NAD+ <=> Acetyl-CoA + CO2 + NADH + H+ (R00209, EC 1.2.1.104). Catalysed by pyruvate dehydrogenase E1 component subunit alpha: R70331_17080; pyruvate dehydrogenase E1 component subunit beta: R70331_17075; dihydrolipoyl dehydrogenase: R70331_17065, R70331_21175; pyruvate dehydrogenase E2 component (dihydrolipoyllysine-residue acetyltransferase): R70331_17070.
- Crotonoyl-CoA => Butanoyl-CoA. Butanoyl-CoA + NAD+ <=> Crotonoyl-CoA + NADH + H+ (R01171, EC 1.3.1.44). Catalysed by enoyl-[acyl-carrier protein] reductase / trans-2-enoyl-CoA reductase (NAD+): R70331_13595, R70331_24340.
- (S)-3-Hydroxybutanoyl-CoA <=> Acetoacetyl-CoA. (S)-3-Hydroxybutanoyl-CoA + NADP+ <=> Acetoacetyl-CoA + NADPH + H+ (R01976, EC 1.1.1.157). Catalysed by 3-hydroxybutyryl-CoA dehydrogenase: R70331_20180.
- 2-Oxoglutarate => Succinyl-CoA. 2-Oxoglutarate + CoA + NAD+ <=> Succinyl-CoA + CO2 + NADH + H+ (R08549, EC 1.2.1.105). Catalysed by 2-oxoglutarate dehydrogenase E1 component: R70331_01675; dihydrolipoyl dehydrogenase: R70331_17065, R70331_21175; 2-oxoglutarate dehydrogenase E2 component (dihydrolipoamide succinyltransferase): R70331_01670.
- alpha-D-Glucose 6-phosphate <=> beta-D-Fructose 6-phosphate (R02740, EC 5.3.1.9). Catalysed by glucose-6-phosphate isomerase: R70331_05995.
- L-Serine => Ammonia + Pyruvate. L-Serine <=> Pyruvate + Ammonia (R00220, EC 4.3.1.17, 4.3.1.19). Catalysed by L-serine dehydratase: R70331_01930, R70331_01935; threonine dehydratase: R70331_03025.
- D-Gluconic acid => 6-Phospho-D-gluconate. ATP + D-Gluconic acid <=> ADP + 6-Phospho-D-gluconate (R01737, EC 2.7.1.12). Catalysed by gluconokinase: R70331_00755.

This pathway is Carbon metabolism - Paenibacillus sp. FSL R7-0331.
KEGG pathway paee01200
Class: Pathway map

Modules complete in this genome:
- Serine biosynthesis, glycerate-3P => serine (M00020)
- Cysteine biosynthesis, serine => cysteine (M00021)
- Formaldehyde assimilation, ribulose monophosphate pathway (M00345)
- Citrate cycle, first carbon oxidation, oxaloacetate => 2-oxoglutarate (M00010)
- Citrate cycle, second carbon oxidation, 2-oxoglutarate => oxaloacetate (M00011)
- Glycolysis, core module involving three-carbon compounds (M00002)
- Pentose phosphate pathway (Pentose phosphate cycle) (M00004)
- PRPP biosynthesis, ribose-5P => PRPP (M00005)
- Pentose phosphate pathway, oxidative phase, glucose-6P => ribulose-5P (M00006)
- Glycolysis (Embden-Meyerhof pathway), glucose => pyruvate (M00001)
- Pentose phosphate pathway, non-oxidative phase, fructose-6P => ribose-5P (M00007)
- Citrate cycle (TCA cycle, Krebs cycle) (M00009)
- Glycine cleavage system (M00621)
- Phosphate acetyltransferase-acetate kinase pathway, acetyl-CoA => acetate (M00579)
- Pentose phosphate pathway, archaea, fructose-6P => ribose-5P (M00580)
- CAM (Crassulacean acid metabolism), dark (M00168)
- Pyruvate oxidation, pyruvate => acetyl-CoA (M00307)
